Organism: Saccharomyces cerevisiae
Category: Metabolite Pathway / Metabolic

## Description
The biosynthesis of cardiolipin (CL) begins in the endoplasmic reticulum. Glycerone phosphate interacts with an NADPH resulting in the release of NADP and glycerol 3-phosphate. Glycerol 3-phosphate reacts with glycerol-3-phosphate O-acyltransferase resulting in the release of 1-acyl-sn-glycerol 3-phosphate (lysophosphatidic acid or LysoPA). The resulting compound reacts with an acyl-CoA via lysophosphatidate acyltransferase, resulting in the release of a phosphatidic acid (PA or 1,2-diacyl-sn-glycerol 3-phosphate). Phosphatidic acid is transported to the mitochondrial outer membrane. Once in, it gets transported into the mitochondrial inner membrane. The phosphatidic acid reacts with cytidine triphosphate through a phosphatidate cytidyltransferase resulting in the release of a CDP-diacylglycerol (CDP-DG). The resulting compound reacts with a glycerol 3-phosphate through a CDP-diacylglycerol-glycerol-3-phosphate 3-phosphatidyltransferase resulting in the release of cytidine monophosphate and phosphatidylglycerophosphate (PGP). PGP reacts with phosphatidylglycerophosphatase GEP4 resulting in the release of phosphatidylglycerol (PG). PG reacts with a CDP-DG through a cardiolipin synthase resulting in the release of CL and cytidine monophosphate. Cardiolipin remodelling begins with the removal of an acyl chain to form 1-monolysocardiolipin (1-MLCL) via the lipase Cld1p. This is followed by the enzyme Taz1p transferring an acyl chain from a phospholipid (e.g. phosphatidylcholine) to reform cardiolipin.

## Steps
1. Hydrogen Ion + Glycerone phosphate + NADPH => NADP + Glycerol 3-phosphate
2. (2E)-Hexadecenoyl-CoA + Glycerol 3-phosphate => Coenzyme A + 1-palmitoylglycerol 3-phosphate; catalysed by Glycerol-3-phosphate O-acyltransferase (GPT2, SCT1)
3. Palmityl-CoA + 1-palmitoylglycerol 3-phosphate => Coenzyme A + PA(14:1(9Z)/16:0); catalysed by oleoyl-CoA: lysophosphatidate acyltransferase (LOA1, ALE1, TGL4, SLC1, TGL5)
4. Transport: PA(14:1(9Z)/16:0) [Mitochondrial Outer Membrane] => PA(14:1(9Z)/16:0) [Inner Membrane]; transporter: Ups1/Mdm35p heterodimer (UPS1, MDM35)
5. Transport: PA(14:1(9Z)/16:0) [Endoplasmic Reticulum] => PA(14:1(9Z)/16:0) [Mitochondrial Outer Membrane]; transporter: ERMES COMPLEX (MMM1, MDM12, MDM10, MDM34)
6. Cytidine triphosphate + Hydrogen Ion + PA(14:1(9Z)/16:0) => Pyrophosphate + CDP-DG(14:1(9Z)/16:0); catalysed by Phosphatidate cytidylyltransferase (CDS1, TAM41); EC 2.7.7.41
7. CDP-DG(14:1(9Z)/16:0) + Glycerol 3-phosphate => Cytidine monophosphate + PGP(14:1(9Z)/16:0) + Hydrogen Ion; catalysed by CDP-diacylglycerol--glycerol-3-phosphate 3-phosphatidyltransferase (PGS1); EC 2.7.8.5
8. Water + PGP(14:1(9Z)/16:0) => PG(14:1(9Z)/16:0) + Phosphate; catalysed by Phosphatidylglycerophosphatase GEP4, mitochondrial (GEP4); EC 3.1.3.27
9. CDP-DG(16:0/22:1(9Z)) + PG(14:1(9Z)/16:0) => Cytidine monophosphate + Hydrogen Ion + CL(14:1(9Z)/16:0/16:0/22:1(9Z)); catalysed by Cardiolipin synthase (CMP-forming) (CRD1); EC 2.7.8.41
10. CL(14:1(9Z)/16:0/16:0/22:1(9Z)) => CL(14:1(9Z)/16:0/16:0/22:1(9Z)) (the change is not specified)
11. CL(14:1(9Z)/16:0/16:0/22:1(9Z)) => 1-MLCL(0:0/14:1(9Z)/16:0/16:0); catalysed by lipase Cldp1 (CENPK1137D_3078)
12. 1-MLCL(0:0/14:1(9Z)/16:0/16:0) => 2-MLCL(14:1(9Z)/16:0/16:0/0:0)
13. 2-MLCL(14:1(9Z)/16:0/16:0/0:0) => 2-MLCL(14:1(9Z)/16:0/16:0/0:0) (the change is not specified)
14. 2-MLCL(14:1(9Z)/16:0/16:0/0:0) => CL(14:1(9Z)/16:0/16:0/22:1(9Z)); catalysed by transacylase Taz1p (CENPK1137D_1833)

## Proteins
Glycerol-3-phosphate O-acyltransferase 2 (GPT2, P36148); Glycerol-3-phosphate O-acyltransferase 1 (SCT1, P32784); acyl-CoA:lyso-phospholipid acyltransferase (ALE1, Q08548); Probable 1-acyl-sn-glycerol-3-phosphate acyltransferase (SLC1, P33333); Lipase 4 (TGL4, P36165); Lysophosphatidic acid:oleoyl-CoA acyltransferase 1 (LOA1, Q06508); Lipase 5 (TGL5, Q12043); CDP-diacylglycerol--glycerol-3-phosphate 3-phosphatidyltransferase (PGS1, P25578); Phosphatidate cytidylyltransferase, mitochondrial (TAM41, P53230); Phosphatidylglycerophosphatase GEP4, mitochondrial (GEP4, P38812); Protein UPS1, mitochondrial (UPS1, Q05776); Mitochondrial distribution and morphology protein 34 (MDM34, P53083); Phosphatidate cytidylyltransferase (CDS1, P38221); Mitochondrial distribution and morphology protein 35 (MDM35, O60200); Maintenance of mitochondrial morphology protein 1 (MMM1, P41800); Mitochondrial distribution and morphology protein 10 (MDM10, P18409); Mitochondrial distribution and morphology protein 12 (MDM12, Q92328); Cardiolipin synthase (CMP-forming) (CRD1, Q07560); lipase Cldp1 (CENPK1137D_3078, N1P9W4); transacylase Taz1p (CENPK1137D_1833, N1NWI7)

## Metabolites
(2E)-Hexadecenoyl-CoA; 1-MLCL(0:0/14:1(9Z)/16:0/16:0); 1-palmitoylglycerol 3-phosphate; 2-MLCL(14:1(9Z)/16:0/16:0/0:0); CDP-DG(14:1(9Z)/16:0); CDP-DG(16:0/22:1(9Z)); CL(14:1(9Z)/16:0/16:0/22:1(9Z)); Coenzyme A; Cytidine monophosphate; Cytidine triphosphate; Glycerol 3-phosphate; Glycerone phosphate; Hydrogen Ion; NADP; NADPH; PA(14:1(9Z)/16:0); PG(14:1(9Z)/16:0); PGP(14:1(9Z)/16:0); Palmityl-CoA; Phosphate; Pyrophosphate; Water

## References
PMID 8196651, PMID 7961476, PMID 15210723, PMID 7476212, PMID 8789261, PMID 9169874, PMID 11544256, PMID 8196765, PMID 24374639, PMID 7608137, PMID 1332308, PMID 8972579, PMID 8203164

Pathway: Cardiolipin Biosynthesis CL(14:1(9Z)/16:0/16:0/22:1(9Z)) (SMP0010142, PW011000)